Model Exported from COBRA Toolbox (hongzhonglu/yeast_GEM_multi_omics_analysis): Valine, leucine and isoleucine metabolism
Organism: Saccharomyces cerevisiae S288C
21 reactions and 11 genes.

1. 2-aceto-2-hydroxybutanoate synthase
   2-oxobutanoate + H+ + pyruvate -> (S)-2-acetyl-2-hydroxybutanoate + CO2  (cytoplasm)
   Genes: (ILV6 [YCL009C] and ILV2 [YMR108W]) or ILV2 [YMR108W]

2. ketol-acid reductoisomerase (2-aceto-2-hydroxybutanoate)
   (S)-2-acetyl-2-hydroxybutanoate + H+ + NADPH -> (2R,3R)-2,3-dihydroxy-3-methylpentanoate + NADP(+)  (cytoplasm)
   Genes: ILV5 [YLR355C]

3. dihydroxy-acid dehydratase (2,3-dihydroxy-3-methylpentanoate)
   (2R,3R)-2,3-dihydroxy-3-methylpentanoate -> (S)-3-methyl-2-oxopentanoate + H2O  (cytoplasm)
   Genes: ILV3 [YJR016C]

4. isoleucine transaminase
   2-oxoglutarate + L-isoleucine <-> (S)-3-methyl-2-oxopentanoate + L-glutamate  (cytoplasm)
   Genes: BAT1 [YHR208W]

5. leucine transaminase
   2-oxoglutarate + L-leucine <-> 4-methyl-2-oxopentanoate + L-glutamate  (cytoplasm)
   Genes: BAT1 [YHR208W]

6. valine transaminase, mitochondiral
   2-oxoglutarate + L-valine <-> 3-methyl-2-oxobutanoate + L-glutamate  (cytoplasm)
   Genes: BAT1 [YHR208W]

7. 2-isopropylmalate synthase
   3-methyl-2-oxobutanoate + acetyl-CoA + H2O -> 2-isopropylmalate + CoA + H+  (cytoplasm)
   Genes: LEU4 [YNL104C]

8. 2-oxo-4-methyl-3-carboxypentanoate decarboxylation
   (2S)-2-isopropyl-3-oxosuccinate + H+ -> 4-methyl-2-oxopentanoate + CO2  (cytoplasm)

9. 3-isopropylmalate dehydratase
   (2R,3S)-3-isopropylmalate <-> 2-isopropylmaleic acid + H2O  (cytoplasm)
   Genes: LEU1 [YGL009C]

10. 2-isopropylmalate hydratase
   2-isopropylmaleic acid + H2O <-> 2-isopropylmalate  (cytoplasm)
   Genes: LEU1 [YGL009C]

11. 3-isopropylmalate dehydrogenase
   (2R,3S)-3-isopropylmalate + NAD -> (2S)-2-isopropyl-3-oxosuccinate + H+ + NADH  (cytoplasm)
   Genes: LEU2 [YCL018W]

12. 2-oxo-4-methyl-3-carboxypentanoate decarboxylation
   (2S)-2-isopropyl-3-oxosuccinate + H+ -> 4-methyl-2-oxopentanoate + CO2  (cytoplasm)

13. leucine transaminase
   2-oxoglutarate + L-leucine <-> 4-methyl-2-oxopentanoate + L-glutamate  (cytoplasm)
   Genes: BAT2 [YJR148W]

14. isoleucine transaminase
   2-oxoglutarate + L-isoleucine <-> (S)-3-methyl-2-oxopentanoate + L-glutamate  (cytoplasm)
   Genes: BAT2 [YJR148W]

15. valine transaminase
   2-oxoglutarate + L-valine <-> 3-methyl-2-oxobutanoate + L-glutamate  (cytoplasm)
   Genes: BAT2 [YJR148W]

16. 2-isopropylmalate synthase
   3-methyl-2-oxobutanoate + acetyl-CoA + H2O -> 2-isopropylmalate + CoA + H+  (cytoplasm)
   Genes: LEU4 [YNL104C] or LEU9 [YOR108W]

17. acetolactate synthase
   H+ + 2 pyruvate -> 2-acetyllactic acid + CO2  (cytoplasm)
   Genes: (ILV6 [YCL009C] and ILV2 [YMR108W]) or ILV2 [YMR108W]

18. acetohydroxy acid isomeroreductase
   2-acetyllactic acid + H+ + NADPH -> (R)-2,3-dihydroxy-3-methylbutanoate + NADP(+)  (cytoplasm)
   Genes: ILV5 [YLR355C]

19. dihydroxy-acid dehydratase (2,3-dihydroxy-3-methylbutanoate)
   (R)-2,3-dihydroxy-3-methylbutanoate -> 3-methyl-2-oxobutanoate + H2O  (cytoplasm)
   Genes: ILV3 [YJR016C]

20. (S)-Methylmalonate semialdehyde:NAD+ oxidoreductase
   H2O + NAD + (S)-Methylmalonate semialdehyde <-> 2 H+ + NADH + Methylmalonate  (cytoplasm)
   Genes: HFD1 [YMR110C]
   Note: added after new annotation (PR #142)

21. (2R,3S)-3-methylmalate:NAD+ oxidoreductase
   NAD + (2R,3S)-3-methylmalate -> 2-oxobutanoate + CO2 + NADH  (cytoplasm)
   Note: metabolites observed in metabolomics data (PR #156)